De Novo Triacylglycerol Biosynthesis TG(10:0/10:0/10:0) (SMP0100940, PW101980)

Organism: Mus musculus
Category: Metabolite Pathway / Metabolic
Propagated by homology from SMP0015899

Description:
A triglyceride (TG, triacylglycerol, TAG, or triacylglyceride) is an ester derived from glycerol and three fatty acids. Triglycerides are the main constituents of body fat in humans and other animals, as well as vegetable fat. They are also present in the blood to enable the bidirectional transference of adipose fat and blood glucose from the liver, and are a major component of human skin oils (Wikipedia). De novo biosynthesis of triglycerides is also known as the phosphatidic acid pathway, and it is mainly associated with the liver and adipose tissue. All membrane-localized enzymes are coloured dark green in the image. First, dihydroxyacetone phosphate (or glycerone phosphate) from glycolysis is used by the cytosolic enzyme glycerol-3-phosphate dehydrogenase [NAD(+)] to synthesize sn-glycerol 3-phosphate. Second, the mitochondrial outer membrane enzyme glycerol-3-phosphate acyltransferase esterifies an acyl-group to the sn-1 position of sn-glycerol 3-phosphate to form 1-acyl-sn-glycerol 3-phosphate (lysophosphatidic acid or LPA). The next three steps are localized to the endoplasmic reticulum membrane. The enzyme 1-acyl-sn-glycerol-3-phosphate acyltransferase converts LPA into phosphatidic acid (1,2-diacyl-sn-glycerol 3-phosphate) by esterifying an acyl-group to the sn-2 position of the glycerol backbone. Next, magnesium-dependent phosphatidate phosphatase catalyzes the conversion of phosphatidic acid into diacylglycerol. Last, the enzyme diacylglycerol O-acyltransferase synthesizes triacylglycerol from diacylglycerol and a fatty acyl-CoA.

Proteins:
Diacylglycerol O-acyltransferase 1 (Dgat1, Q9Z2A7); Glycerol-3-phosphate acyltransferase 1, mitochondrial (Gpam, Q61586); Phosphatidate phosphatase LPIN1 (Lpin1, Q91ZP3); 1-acyl-sn-glycerol-3-phosphate acyltransferase beta (Agpat2, Q8K3K7); Glycerol-3-phosphate dehydrogenase [NAD(+)], cytoplasmic (Gpd1, P13707)

Metabolites:
Coenzyme A; DG(10:0/10:0/0:0); Decanoyl-CoA; Dihydroxyacetone phosphate; Glycerol 3-phosphate; Hydrogen Ion; LPA(10:0/0:0); NAD; NADH; PA(10:0/10:0); Phosphate; TG(10:0/10:0/10:0); Water

Reactions:
1. NADH + Dihydroxyacetone phosphate + Hydrogen Ion => NAD + Glycerol 3-phosphate; catalyst: Glycerol-3-phosphate dehydrogenase [NAD(+)], cytoplasmic (Gpd1)
2. Decanoyl-CoA + Glycerol 3-phosphate => Coenzyme A + LPA(10:0/0:0); catalyst: Glycerol-3-phosphate acyltransferase 1, mitochondrial (Gpam)
3. Transport: LPA(10:0/0:0) [Mitochondrial Outer Membrane] => LPA(10:0/0:0) [Endoplasmic Reticulum Membrane]
4. LPA(10:0/0:0) + Decanoyl-CoA => Coenzyme A + PA(10:0/10:0); catalyst: 1-acyl-sn-glycerol-3-phosphate acyltransferase beta (Agpat2)
5. Water + PA(10:0/10:0) => DG(10:0/10:0/0:0) + Phosphate; catalyst: Phosphatidate phosphatase LPIN1 (Lpin1)
6. DG(10:0/10:0/0:0) + Decanoyl-CoA => Coenzyme A + TG(10:0/10:0/10:0); catalyst: Diacylglycerol O-acyltransferase 1 (Dgat1)

Linked pathways:
Glycolysis via Dihydroxyacetone phosphate

References:
PMID 8944226, PMID 3027100, PMID 3755721, PMID 3015943, PMID 11792863, PMID 11138012, PMID 16141072